# Tyrosine metabolism - Actinomyces sp. oral taxon 414
KEGG pathway acq00350
Organism: Actinomyces sp. oral taxon 414 (Prokaryotes > Bacteria > Actinomycetota > Actinomyces)
The steps and any description are KEGG's general ones. This genome's genes are matched to them by orthology.
Class: Metabolism > Amino acid metabolism

Reactions:
* L-Tyrosine <=> 3-(4-Hydroxyphenyl)pyruvate. L-Tyrosine + 2-Oxoglutarate <=> 3-(4-Hydroxyphenyl)pyruvate + L-Glutamate (R00734, EC 2.6.1.1, 2.6.1.9). Catalysed by aspartate aminotransferase: AM609_01730; histidinol-phosphate aminotransferase: AM609_04060, AM609_13360.
* Succinate semialdehyde => Succinate. Succinate semialdehyde + NAD+ + H2O <=> Succinate + NADH + H+ (R00713, EC 1.2.1.16). Catalysed by succinate-semialdehyde dehydrogenase / glutarate-semialdehyde dehydrogenase: AM609_05935, gabD2 (AM609_11445).
* Succinate semialdehyde => Succinate. Succinate semialdehyde + NADP+ + H2O <=> Succinate + NADPH + H+ (R00714, EC 1.2.1.16, 1.2.1.79). Catalysed by succinate-semialdehyde dehydrogenase / glutarate-semialdehyde dehydrogenase: AM609_05935, gabD2.
